OptFlux repository model iMB745: Lipid & Cell Wall Metabolism
Organism: Methanosarcina acetivorans C2A
27 reactions and 19 genes.
The model file names no subsystems; reactions are grouped by the subsystem or pathway that their identifiers have in BiGG, VMH, KEGG or MetaCyc, so a group may be only a fragment of its pathway.

reaction | equation | compartment | EC | gene rule | PMID
DMATT2 | ipdp + m3hdp -> 3hgrdp + ppi | cytoplasm | - | MA_RS03185 | -
GRTT2 | 3hgrdp + ipdp -> 3hfrdp + ppi | cytoplasm | - | MA_RS03185 or MA_RS09525 or uppS or MA_RS21655 or MA_RS23015 | -
FRTT2 | 3hfrdp + ipdp -> 3hggdp + ppi | cytoplasm | - | MA_RS09525 or uppS or MA_RS21655 or MA_RS23015 | -
DGGGPS2 | 3hggdp + gggp -> 3hdgggp + ppi | cytoplasm | - | MA_RS04995 | -
CDGGGS2 | 3hdgggp + ctp + h -> 3hcdgggp + ppi | cytoplasm | - | MA_RS10465 | -
CDGGGPP4 | 3hcdgggp + glyc1p -> 3hdggpgp + cmp + h | cytoplasm | - | MA_RS01410 or MA_RS02745 | -
DGGPGP2 | 3hdggpgp + h2o -> 3hdggpg + pi | cytoplasm | - | MA_RS08155 | -
HATGH | 3hdggpg + 7 h + 7 nadph -> 3hdpgpg + 7 nadp | cytoplasm | - | MA_RS03620 or MA_RS03625 or MA_RS07705 | -
CDGGGSAT2 | 3hcdgggp + ser-L -> 3hdgggps + cmp + h | cytoplasm | - | MA_RS00605 | -
HATSH | 3hdgggps + 7 h + 7 nadph -> 3hdpgps + 7 nadp | cytoplasm | - | MA_RS03620 or MA_RS03625 or MA_RS07705 | -
HASD | 3hdpgps + h -> 3hdpgpe + co2 | cytoplasm | - | MA_RS00600 | -
CDGGIPT2 | 3hcdgggp + inost -> 3hdggpi + cmp + h | cytoplasm | - | MA_RS02745 | -
HATIH | 3hdggpi + 7 h + 7 nadph -> 3hdpgpi + 7 nadp | cytoplasm | - | MA_RS03620 or MA_RS03625 or MA_RS07705 | -
G1PDH | glyc1p + nad <-> dhap + h + nadh | cytoplasm | - | MA_RS19205 | -
GGGPS | ggdp + glyc1p -> gggp + ppi | cytoplasm | - | MA_RS20705 | -
DGGGPS | ggdp + gggp -> dgggp + ppi | cytoplasm | - | MA_RS04995 | -
CDGGGS | ctp + dgggp + h -> cdgggp + ppi | cytoplasm | - | MA_RS10465 | -
CDGGGPP3 | cdgggp + glyc1p -> cmp + dggpgp + h | cytoplasm | - | MA_RS01410 or MA_RS02745 | -
DGGPGP | dggpgp + h2o -> dggpg + pi | cytoplasm | - | MA_RS08155 | -
ATGH | dggpg + 8 h + 8 nadph -> dpgpg + 8 nadp | cytoplasm | - | MA_RS03620 or MA_RS03625 or MA_RS07705 | -
CDGGGSAT | cdgggp + ser-L -> cmp + dgggps + h | cytoplasm | - | MA_RS00605 | -
ATSH | dgggps + 8 h + 8 nadph -> dpgps + 8 nadp | cytoplasm | - | MA_RS03620 or MA_RS03625 or MA_RS07705 | -
ASD | dpgps + h -> co2 + dpgpe | cytoplasm | - | MA_RS00600 | -
CDGGIPT | cdgggp + inost -> cmp + dggpi + h | cytoplasm | - | MA_RS02745 | -
ATIH | dggpi + 8 h + 8 nadph -> dpgpi + 8 nadp | cytoplasm | - | MA_RS03620 or MA_RS03625 or MA_RS07705 | -
AGAIAGT | dpgpi + uacgam -> agdpgpi + h + udp | cytoplasm | - | MA_RS04165 | -
AGAID | agdpgpi + h2o -> ac + gdpgpi | cytoplasm | - | MA_RS05170 | -

Genes: MA_RS04165, MA_RS05170, MA_RS00600, MA_RS03620, MA_RS03625, MA_RS07705, MA_RS01410, MA_RS02745, MA_RS10465, MA_RS00605, MA_RS04995, MA_RS08155, MA_RS03185, MA_RS09525, uppS, MA_RS21655, MA_RS23015, MA_RS19205, MA_RS20705